One subsystem of AGORA2 Salmonella enterica subsp enterica serovar Agona str 60 O 08, a genome-scale metabolic model of Salmonella enterica subsp enterica serovar Agona str 60 O 08, version 2.01: 9 reactions and 10 genes.

1. (S)-3-Hydroxybutanoyl-coa[c] 3-epimerase, EC 5.1.2.3
   (S)-3-hydroxybutanoyl-CoA(4-) <=> (R)-3-hydroxybutanoyl-CoA(4-)  (cytosol)
   Genes: (SA60_RS25745 or SA60_RS25100) or (SA60_RS25100 or SA60_RS25745)

2. Acetyl-CoA:acetoacetyl-CoA transferase, reversible, EC 2.8.3.8
   Acetoacetyl-CoA + Acetate <=> Acetoacetate + Acetyl-CoA  (cytosol)
   Genes: SA60_RS09685 and SA60_RS09685

3. (R)-3-Hydroxybutanoate:NAD+ oxidoreductase, EC 1.1.1.30
   (R)-3-hydroxybutyrate + Nicotinamide adenine dinucleotide <=> Acetoacetate + proton + Nicotinamide adenine dinucleotide - reduced  (cytosol)
   Genes: SA60_RS12500

4. Acetyl-CoA:butyrate-CoA transferase, reversible, EC 2.8.3.8
   Acetate + Butanoyl-CoA <=> Acetyl-CoA + Butyrate  (cytosol)
   Genes: SA60_RS09685 and SA60_RS09685

5. Glutaconyl-1-CoA carboxy-lyase
   Glutaconoyl-CoA <=> crotonoyl-CoA(4-) + Carbon dioxide  (cytosol)
   Genes: WP_001180858.1

6. acyl-CoA dehydrogenase (butanoyl-CoA), EC 1.3.8.1
   crotonoyl-CoA(4-) + proton + Nicotinamide adenine dinucleotide - reduced <=> Butanoyl-CoA + Nicotinamide adenine dinucleotide  (cytosol)
   Genes: SA60_RS08530

7. glutaryl-CoA dehydrogenase, EC 1.3.8.6
   Flavin adenine dinucleotide oxidized + glutaryl-CoA(5-) + proton => crotonoyl-CoA(4-) + Carbon dioxide + Flavin adenine dinucleotide reduced  (cytosol)

8. succinate-semialdehyde dehydrogenase (NAD), reversible, EC 1.2.1.16, 1.2.1.24
   Water + Nicotinamide adenine dinucleotide + Succinic semialdehyde <=> 2 proton + Nicotinamide adenine dinucleotide - reduced + Succinate  (cytosol)
   Genes: (SA60_RS16075 or SA60_RS24180) or WP_000450729.1

9. succinate-semialdehyde dehydrogenase (NADP), reversible, EC 1.2.1.16
   Water + Nicotinamide adenine dinucleotide phosphate + Succinic semialdehyde <=> 2 proton + Nicotinamide adenine dinucleotide phosphate - reduced + Succinate  (cytosol)
   Genes: SA60_RS11890

Subsystem: Butanoate metabolism